SRR9206296.asm1 (Gibbons-Lab/2021_microbiome_course_data): Selenoamino acid metabolism
Organism: an organism or community that the file does not name
4 reactions and 3 genes.
The model file names no subsystems; reactions are grouped by the subsystem or pathway that their identifiers have in BiGG, VMH, KEGG or MetaCyc, so a group may be only a fragment of its pathway.

1. Se-Adenosylselenohomocysteine hydrolase, EC 3.3.1.1
   H2O + Se-Adenosylselenohomocysteine → Adenosine + Selenohomocysteine  (cytosol)
   Genes: k141_28_76

2. Se-Adenosylselenohomocysteine hydrolase, EC 3.3.1.1
   H2O + Se-Adenosylselenohomocysteine ⇌ Adenosine + Selenohomocysteine  (cytosol)
   Genes: k141_28_76

3. O3-Acetyl-L-serine acetate-lyase (adding hydrogen sulfide), cytosol, EC 2.5.1.47
   O-Acetyl-L-serine + Selenide → Acetate + Selenocysteine  (cytosol)
   Genes: k141_2_123

4. Selenocysteine lyase (nadph)
   Nicotinamide adenine dinucleotide phosphate - reduced + Selenocysteine → L-Alanine + Nicotinamide adenine dinucleotide phosphate + Selenide  (cytosol)
   Genes: k141_17_8